# Microbial metabolism in diverse environments - Staphylococcus pettenkoferi
KEGG pathway spet01120
Organism: Staphylococcus pettenkoferi (Prokaryotes > Bacteria > Bacilli > Staphylococcus)
The steps and any description are KEGG's general ones. This genome's genes are matched to them by orthology.
Class: Pathway map

[Pentose phosphate pathway (Pentose phosphate cycle) (module M00004, complete in this genome)]
Step 1: beta-D-Glucose 6-phosphate <=> D-Glucono-1,5-lactone 6-phosphate. beta-D-Glucose 6-phosphate + NADP+ <=> D-Glucono-1,5-lactone 6-phosphate + NADPH + H+ (R02736, EC 1.1.1.363, 1.1.1.49). Catalysed by glucose-6-phosphate 1-dehydrogenase: CEP67_02030. Alternatively: beta-D-Glucose 6-phosphate + NAD+ <=> D-Glucono-1,5-lactone 6-phosphate + NADH + H+ (R10907, EC 1.1.1.363). Catalysed by glucose-6-phosphate 1-dehydrogenase: CEP67_02030.
Step 2: D-Glucono-1,5-lactone 6-phosphate <=> 6-Phospho-D-gluconate. D-Glucono-1,5-lactone 6-phosphate + H2O <=> 6-Phospho-D-gluconate (R02035, EC 3.1.1.31). Catalysed by 6-phosphogluconolactonase: CEP67_04030.
Step 3: 6-Phospho-D-gluconate <=> D-Ribulose 5-phosphate. 6-Phospho-D-gluconate + NADP+ <=> D-Ribulose 5-phosphate + CO2 + NADPH + H+ (R01528, EC 1.1.1.44). Catalysed by 6-phosphogluconate dehydrogenase: CEP67_02040. Alternatively: 6-Phospho-D-gluconate + NAD+ <=> D-Ribulose 5-phosphate + CO2 + NADH + H+ (R10221, EC 1.1.1.343). Catalysed by 6-phosphogluconate dehydrogenase: CEP67_02040.
Step 4: D-Ribulose 5-phosphate <=> D-Xylulose 5-phosphate (R01529, EC 5.1.3.1). Catalysed by ribulose-phosphate 3-epimerase: rpe (CEP67_00790).
Step 5: From the product of step 3: D-Ribulose 5-phosphate <=> D-Ribose 5-phosphate. D-Ribose 5-phosphate <=> D-Ribulose 5-phosphate (R01056, EC 5.3.1.6). Catalysed by ribose 5-phosphate isomerase A: CEP67_05595.
Step 6: D-Ribose 5-phosphate + D-Xylulose 5-phosphate <=> Sedoheptulose 7-phosphate + D-Glyceraldehyde 3-phosphate. Sedoheptulose 7-phosphate + D-Glyceraldehyde 3-phosphate <=> D-Ribose 5-phosphate + D-Xylulose 5-phosphate (R01641, EC 2.2.1.1). Catalysed by transketolase: tkt (CEP67_01340).
Step 7: Sedoheptulose 7-phosphate + D-Glyceraldehyde 3-phosphate <=> D-Erythrose 4-phosphate + D-Fructose 6-phosphate (R08575, EC 2.2.1.2). Catalysed by transaldolase: CEP67_03320.
Step 8: D-Erythrose 4-phosphate + D-Xylulose 5-phosphate <=> D-Fructose 6-phosphate + D-Glyceraldehyde 3-phosphate. D-Fructose 6-phosphate + D-Glyceraldehyde 3-phosphate <=> D-Erythrose 4-phosphate + D-Xylulose 5-phosphate (R01067, EC 2.2.1.1). Catalysed by transketolase: tkt.
Step 9: D-Fructose 6-phosphate <=> alpha-D-Glucose 6-phosphate. alpha-D-Glucose 6-phosphate <=> D-Fructose 6-phosphate (R13199, EC 5.3.1.9). Catalysed by glucose-6-phosphate isomerase: CEP67_11665.
Step 10: alpha-D-Glucose 6-phosphate <=> beta-D-Glucose 6-phosphate (R02739, EC 5.3.1.9). Catalysed by glucose-6-phosphate isomerase: CEP67_11665.

[Assimilatory sulfate reduction, sulfate => H2S (module M00176, complete in this genome)]
Step 1: Sulfate <=> Adenylyl sulfate. ATP + Sulfate <=> Diphosphate + Adenylyl sulfate (R00529, EC 2.7.7.4). Catalysed by sulfate adenylyltransferase: sat (CEP67_07490).
Step 2: Adenylyl sulfate <=> 3'-Phosphoadenylyl sulfate. ATP + Adenylyl sulfate <=> ADP + 3'-Phosphoadenylyl sulfate (R00509, EC 2.7.1.25). Catalysed by adenylylsulfate kinase: cysC (CEP67_07485).
Step 3: 3'-Phosphoadenylyl sulfate <=> Sulfite. Thioredoxin + 3'-Phosphoadenylyl sulfate <=> Thioredoxin disulfide + Sulfite + Adenosine 3',5'-bisphosphate (R02021, EC 1.8.4.8). Catalysed by phosphoadenosine phosphosulfate reductase: CEP67_07520.
Step 4: Sulfite <=> Hydrogen sulfide. Hydrogen sulfide + 3 NADP+ + 3 H2O <=> Sulfite + 3 NADPH + 3 H+ (R00858, EC 1.8.1.2). Catalysed by sulfite reductase (NADPH) flavoprotein alpha-component: CEP67_07515, CEP67_08700; sulfite reductase (NADPH) hemoprotein beta-component: CEP67_07510.

[Pentose phosphate pathway, archaea, fructose-6P => ribose-5P (module M00580, complete in this genome)]
Step 1: D-Fructose 6-phosphate <=> D-arabino-Hex-3-ulose 6-phosphate. D-arabino-Hex-3-ulose 6-phosphate <=> D-Fructose 6-phosphate (R05339, EC 5.3.1.27). Catalysed by 6-phospho-3-hexuloisomerase: hxlB (CEP67_09870).
Step 2: D-arabino-Hex-3-ulose 6-phosphate <=> D-Ribulose 5-phosphate. D-Ribulose 5-phosphate + Formaldehyde <=> D-arabino-Hex-3-ulose 6-phosphate (R05338, EC 4.1.2.43). Catalysed by 3-hexulose-6-phosphate synthase: hxlA (CEP67_09865).
Step 3: D-Ribulose 5-phosphate <=> D-Ribose 5-phosphate. Reaction R01056 (CEP67_05595), as in step 5 of module M00004.

[Phosphate acetyltransferase-acetate kinase pathway, acetyl-CoA => acetate (module M00579, complete in this genome)]
Step 1: Acetyl-CoA <=> Acetyl phosphate. Acetyl-CoA + Orthophosphate <=> CoA + Acetyl phosphate (R00230, EC 2.3.1.8). Catalysed by phosphate acetyltransferase: pta (CEP67_09945).
Step 2: Acetyl phosphate <=> Acetate. ATP + Acetate <=> ADP + Acetyl phosphate (R00315, EC 2.7.2.1). Catalysed by acetate kinase: CEP67_03015.

[Reductive pentose phosphate cycle (Calvin cycle) (module M00165, partly present)]
Step 1: CO2 + D-Ribulose 1,5-bisphosphate <=> 3-Phospho-D-glycerate. Reaction R00024. No gene is listed for this step.
Step 2: 3-Phospho-D-glycerate <=> 3-Phospho-D-glyceroyl phosphate. ATP + 3-Phospho-D-glycerate <=> ADP + 3-Phospho-D-glyceroyl phosphate (R01512, EC 2.7.2.3). Catalysed by phosphoglycerate kinase: pgk (CEP67_11185).
Step 3: 3-Phospho-D-glyceroyl phosphate <=> D-Glyceraldehyde 3-phosphate. D-Glyceraldehyde 3-phosphate + Orthophosphate + NAD+ <=> 3-Phospho-D-glyceroyl phosphate + NADH + H+ (R01061, EC 1.2.1.12, 1.2.1.59). Catalysed by glyceraldehyde 3-phosphate dehydrogenase (phosphorylating): gap (CEP67_11180); glyceraldehyde-3-phosphate dehydrogenase (NAD(P)+) (phosphorylating): gap (CEP67_02900). Alternatively: D-Glyceraldehyde 3-phosphate + Orthophosphate + NADP+ <=> 3-Phospho-D-glyceroyl phosphate + NADPH + H+ (R01063, EC 1.2.1.59). Catalysed by glyceraldehyde-3-phosphate dehydrogenase (NAD(P)+) (phosphorylating): gap.
Step 4: D-Glyceraldehyde 3-phosphate <=> Glycerone phosphate (R01015, EC 5.3.1.1). Catalysed by triosephosphate isomerase (TIM): CEP67_11190.
Step 5: D-Glyceraldehyde 3-phosphate + Glycerone phosphate <=> D-Fructose 1,6-bisphosphate. D-Fructose 1,6-bisphosphate <=> Glycerone phosphate + D-Glyceraldehyde 3-phosphate (R01068, EC 4.1.2.13). Catalysed by fructose-bisphosphate aldolase, class I: CEP67_07135.
Step 6: D-Fructose 1,6-bisphosphate <=> D-Fructose 6-phosphate. D-Fructose 1,6-bisphosphate + H2O <=> D-Fructose 6-phosphate + Orthophosphate (R00762, EC 3.1.3.11). Catalysed by fructose-1,6-bisphosphatase III: CEP67_06370.
Step 7: D-Fructose 6-phosphate + D-Glyceraldehyde 3-phosphate <=> D-Erythrose 4-phosphate + D-Xylulose 5-phosphate. Reaction R01067 (tkt), as in step 8 of module M00004.
Step 8: D-Erythrose 4-phosphate + Glycerone phosphate <=> Sedoheptulose 1,7-bisphosphate. Sedoheptulose 1,7-bisphosphate <=> Glycerone phosphate + D-Erythrose 4-phosphate (R01829, EC 4.1.2.13). Catalysed by fructose-bisphosphate aldolase, class I: CEP67_07135.
Step 9: From the product of step 7: D-Erythrose 4-phosphate + D-Fructose 6-phosphate <=> Sedoheptulose 7-phosphate + D-Glyceraldehyde 3-phosphate. Reaction R08575 (CEP67_03320), as in step 7 of module M00004.
Step 10: From the product of step 8: Sedoheptulose 1,7-bisphosphate <=> Sedoheptulose 7-phosphate. Reaction R01845. No gene is listed for this step.
Step 11: Sedoheptulose 7-phosphate + D-Glyceraldehyde 3-phosphate <=> D-Ribose 5-phosphate + D-Xylulose 5-phosphate. Reaction R01641 (tkt), as in step 6 of module M00004.
Step 12: D-Ribose 5-phosphate <=> D-Ribulose 5-phosphate. Reaction R01056 (CEP67_05595), as in step 5 of module M00004.
Step 13: From the product of step 11: D-Xylulose 5-phosphate <=> D-Ribulose 5-phosphate. Reaction R01529 (rpe), as in step 4 of module M00004.
Step 14: D-Ribulose 5-phosphate <=> D-Ribulose 1,5-bisphosphate. Reaction R01523. No gene is listed for this step.

[Reductive citrate cycle (Arnon-Buchanan cycle) (module M00173, partly present)]
Step 1: Acetyl-CoA <=> Pyruvate. 2 Reduced ferredoxin + Acetyl-CoA + CO2 + 2 H+ <=> 2 Oxidized ferredoxin + Pyruvate + CoA (R01196, EC 1.2.7.11). Catalysed by 2-oxoglutarate/2-oxoacid ferredoxin oxidoreductase subunit alpha: CEP67_01130; 2-oxoglutarate/2-oxoacid ferredoxin oxidoreductase subunit beta: CEP67_01135.
Step 2: Pyruvate <=> Phosphoenolpyruvate. Reaction R00199 or R00206. No gene is listed for this step.
Step 3: Phosphoenolpyruvate <=> Oxaloacetate. Reaction R00345. No gene is listed for this step.
Step 4: Oxaloacetate <=> (S)-Malate. (S)-Malate + NAD+ <=> Oxaloacetate + NADH + H+ (R00342, EC 1.1.1.37). Catalysed by malate dehydrogenase: mdh (CEP67_02605).
Step 5: (S)-Malate <=> Fumarate. (S)-Malate <=> Fumarate + H2O (R01082, EC 4.2.1.2). Catalysed by fumarate hydratase, class II: fumC (CEP67_03550).
Step 6: Fumarate <=> Succinate. Quinone + Succinate <=> Hydroquinone + Fumarate (R02164, EC 1.3.5.1). Catalysed by succinate dehydrogenase flavoprotein subunit: CEP67_00540; succinate dehydrogenase iron-sulfur subunit: CEP67_00545; succinate dehydrogenase cytochrome b subunit: CEP67_00535.
Step 7: Succinate <=> Succinyl-CoA. ATP + Succinate + CoA <=> ADP + Orthophosphate + Succinyl-CoA (R00405, EC 6.2.1.5). Catalysed by succinyl-CoA synthetase alpha subunit: CEP67_00930; succinyl-CoA synthetase beta subunit: CEP67_00925.
Step 8: Succinyl-CoA <=> 2-Oxoglutarate. 2 Reduced ferredoxin + Succinyl-CoA + CO2 + 2 H+ <=> 2 Oxidized ferredoxin + 2-Oxoglutarate + CoA (R01197, EC 1.2.7.11, 1.2.7.3). Catalysed by 2-oxoglutarate/2-oxoacid ferredoxin oxidoreductase subunit alpha: CEP67_01130; 2-oxoglutarate/2-oxoacid ferredoxin oxidoreductase subunit beta: CEP67_01135.
Step 9: 2-Oxoglutarate <=> Isocitrate. Isocitrate + NADP+ <=> 2-Oxoglutarate + CO2 + NADPH + H+ (R00267, EC 1.1.1.42). Catalysed by isocitrate dehydrogenase: CEP67_02930.
Step 10: Isocitrate <=> cis-Aconitate. Isocitrate <=> cis-Aconitate + H2O (R01900, EC 4.2.1.3). Catalysed by aconitate hydratase A / 2-methylisocitrate dehydratase: acnA (CEP67_01385).
Step 11: cis-Aconitate <=> Citrate. Citrate <=> cis-Aconitate + H2O (R01325, EC 4.2.1.3). Catalysed by aconitate hydratase A / 2-methylisocitrate dehydratase: acnA.
Step 12: Citrate <=> (3S)-Citryl-CoA. Reaction R01322. No gene is listed for this step.
Step 13: (3S)-Citryl-CoA <=> Oxaloacetate + Acetyl-CoA. Reaction R00354. No gene is listed for this step.

[Methylcitrate cycle (module M00982, partly present)]
Step 1: Oxaloacetate + Propanoyl-CoA <=> 2-Methylcitrate. 2-Methylcitrate + CoA <=> Propanoyl-CoA + Oxaloacetate + H2O (R00931, EC 2.3.3.5). Catalysed by 2-methylcitrate synthase: CEP67_02935.
Step 2: 2-Methylcitrate <=> 2-Methyl-trans-aconitate. Reaction R11263. No gene is listed for this step.
Step 3: 2-Methyl-trans-aconitate <=> (Z)-But-2-ene-1,2,3-tricarboxylate. Reaction R11264. No gene is listed for this step.
Step 4: (Z)-But-2-ene-1,2,3-tricarboxylate <=> (2S,3R)-3-Hydroxybutane-1,2,3-tricarboxylate. (2S,3R)-3-Hydroxybutane-1,2,3-tricarboxylate <=> (Z)-But-2-ene-1,2,3-tricarboxylate + H2O (R04425, EC 4.2.1.99). Catalysed by aconitate hydratase A / 2-methylisocitrate dehydratase: acnA.
Step 5: (2S,3R)-3-Hydroxybutane-1,2,3-tricarboxylate <=> Succinate. Reaction R00409. No gene is listed for this step.
Step 6: Succinate <=> Fumarate. Reaction R02164 (CEP67_00540, CEP67_00545, CEP67_00535), as in step 6 of module M00173.
Step 7: Fumarate <=> (S)-Malate. Reaction R01082 (fumC), as in step 5 of module M00173.
Step 8: (S)-Malate <=> Oxaloacetate. Reaction R00342 (mdh), as in step 4 of module M00173. Alternatively: (S)-Malate + Quinone <=> Oxaloacetate + Hydroquinone (R00361, EC 1.1.5.4). Catalysed by malate dehydrogenase (quinone): mqo (CEP67_05740), mqo (CEP67_07260).

[Assimilatory nitrate reduction, nitrate => ammonia (module M00531, partly present)]
Step 1: Nitrate <=> Nitrite. Nitrite + Acceptor + H2O <=> Nitrate + Reduced acceptor (R00798, EC 1.7.99.-). Catalysed by nitrate reductase / nitrite oxidoreductase, alpha subunit: CEP67_06030; nitrate reductase / nitrite oxidoreductase, beta subunit: narH (CEP67_06025); nitrate reductase gamma subunit: narI (CEP67_06015).
Step 2: Nitrite <=> Ammonia. Ammonia + 3 NAD+ + 2 H2O <=> Nitrite + 3 NADH + 3 H+ (R00787, EC 1.7.1.4). Catalysed by nitrite reductase [NAD(P)H] small subunit: nirD (CEP67_06040); nitrite reductase [NAD(P)H] large subunit: CEP67_06045. Alternatively: Ammonia + 3 NADP+ + 2 H2O <=> Nitrite + 3 NADPH + 3 H+ (R00789, EC 1.7.1.4). Catalysed by nitrite reductase [NAD(P)H] small subunit: nirD; nitrite reductase [NAD(P)H] large subunit: CEP67_06045.

[Further reactions]
Acetyl-CoA <=> Malonyl-CoA. ATP + Acetyl-CoA + HCO3- <=> ADP + Orthophosphate + Malonyl-CoA (R00742, EC 6.4.1.2). Catalysed by acetyl-CoA carboxylase, biotin carboxylase subunit: accC (CEP67_02110), CEP67_02500; acetyl-CoA carboxylase carboxyl transferase subunit alpha: CEP67_02955; acetyl-CoA carboxylase carboxyl transferase subunit beta: CEP67_02960; acetyl-CoA carboxylase biotin carboxyl carrier protein: accB (CEP67_02115), CEP67_02505.
Propenoyl-CoA <=> Propanoyl-CoA. Propanoyl-CoA + NADP+ <=> Propenoyl-CoA + NADPH + H+ (R00919, EC 1.3.1.-). Catalysed by acrylyl-CoA reductase (NADPH): CEP67_05785.
Acetoacetyl-CoA <=> Acetyl-CoA. 2 Acetyl-CoA <=> CoA + Acetoacetyl-CoA (R00238, EC 2.3.1.9). Catalysed by acetyl-CoA C-acetyltransferase: CEP67_06615, CEP67_09880.
2-Hydroxymuconate <=> gamma-Oxalocrotonate (R03966, EC 5.3.2.6). Catalysed by 4-oxalocrotonate tautomerase: CEP67_01440.
2-Hydroxy-2,4-pentadienoate <=> 4-Hydroxy-2-oxopentanoate. 2-Hydroxy-2,4-pentadienoate + H2O <=> 4-Hydroxy-2-oxopentanoate (R02601, EC 4.2.1.80). Catalysed by 2-keto-4-pentenoate hydratase: CEP67_08860.
2-Hydroxy-5-methyl-cis,cis-muconate <=> 2-Oxo-5-methyl-cis-muconate (R05389, EC 5.3.2.6). Catalysed by 4-oxalocrotonate tautomerase: CEP67_01440.
Oxaloacetate + Acetyl-CoA <=> Citrate. Citrate + CoA <=> Acetyl-CoA + H2O + Oxaloacetate (R00351, EC 2.3.3.5). Catalysed by 2-methylcitrate synthase: CEP67_02935.
Isocitrate <=> Oxalosuccinate. Isocitrate + NADP+ <=> Oxalosuccinate + NADPH + H+ (R01899, EC 1.1.1.42). Catalysed by isocitrate dehydrogenase: CEP67_02930.
Oxalosuccinate <=> 2-Oxoglutarate. Oxalosuccinate <=> 2-Oxoglutarate + CO2 (R00268, EC 1.1.1.42). Catalysed by isocitrate dehydrogenase: CEP67_02930.
Glycine <=> L-Serine. 5,10-Methylenetetrahydrofolate + Glycine + H2O <=> Tetrahydrofolate + L-Serine (R00945, EC 2.1.2.1). Catalysed by glycine hydroxymethyltransferase: CEP67_04590.
Hydroxypyruvate <=> D-Glycerate. D-Glycerate + NAD+ <=> Hydroxypyruvate + NADH + H+ (R01388, EC 1.1.1.26). Catalysed by glyoxylate reductase: CEP67_11520.
D-Glycerate <=> 2-Phospho-D-glycerate. D-Glycerate + ATP <=> 2-Phospho-D-glycerate + ADP (R08572, EC 2.7.1.165). Catalysed by glycerate 2-kinase: CEP67_06135, CEP67_10670.
2-Phospho-D-glycerate <=> Phosphoenolpyruvate. 2-Phospho-D-glycerate <=> Phosphoenolpyruvate + H2O (R00658, EC 4.2.1.11). Catalysed by enolase 1/2/3: CEP67_11200.
Acetate <=> Acetyl-CoA. ATP + Acetate + CoA <=> AMP + Diphosphate + Acetyl-CoA (R00235, EC 6.2.1.1). Catalysed by acetyl-CoA synthetase: CEP67_03110, CEP67_07265.
Formate + Tetrahydrofolate <=> 10-Formyltetrahydrofolate. Tetrahydrofolate + Formate + ATP <=> ADP + Orthophosphate + 10-Formyltetrahydrofolate (R00943, EC 6.3.4.3). Catalysed by formate--tetrahydrofolate ligase: CEP67_03105.
10-Formyltetrahydrofolate <=> 5,10-Methenyltetrahydrofolate. 5,10-Methenyltetrahydrofolate + H2O <=> 10-Formyltetrahydrofolate + H+ (R01655, EC 3.5.4.9). Catalysed by methylenetetrahydrofolate dehydrogenase (NADP+) / methenyltetrahydrofolate cyclohydrolase: CEP67_00150.
5,10-Methenyltetrahydrofolate <=> 5,10-Methylenetetrahydrofolate. 5,10-Methylenetetrahydrofolate + NADP+ <=> 5,10-Methenyltetrahydrofolate + NADPH (R01220, EC 1.5.1.5). Catalysed by methylenetetrahydrofolate dehydrogenase (NADP+) / methenyltetrahydrofolate cyclohydrolase: CEP67_00150.
5,10-Methylenetetrahydrofolate <=> 5-Methyltetrahydrofolate. 5-Methyltetrahydrofolate + NAD+ <=> 5,10-Methylenetetrahydrofolate + NADH + H+ (R07168, EC 1.5.1.54). Catalysed by methionine synthase / methylenetetrahydrofolate reductase (NADH): CEP67_08715.
(2R)-3-Sulfolactate <=> 3-Sulfopyruvate. (2R)-3-Sulfolactate + NAD+ <=> 3-Sulfopyruvate + NADH + H+ (R07136, EC 1.1.1.37). Catalysed by malate dehydrogenase: mdh.
L-Aspartate <=> 4-Phospho-L-aspartate. ATP + L-Aspartate <=> ADP + 4-Phospho-L-aspartate (R00480, EC 2.7.2.4). Catalysed by aspartate kinase: CEP67_01275.
4-Phospho-L-aspartate <=> L-Aspartate 4-semialdehyde. L-Aspartate 4-semialdehyde + Orthophosphate + NADP+ <=> 4-Phospho-L-aspartate + NADPH + H+ (R02291, EC 1.2.1.11). Catalysed by aspartate-semialdehyde dehydrogenase: CEP67_01560.
D-Fructose 6-phosphate <=> D-Fructose 1,6-bisphosphate. ATP + D-Fructose 6-phosphate <=> ADP + D-Fructose 1,6-bisphosphate (R00756, EC 2.7.1.11). Catalysed by 6-phosphofructokinase 1: pfkA (CEP67_02950).
Oxaloacetate <=> Phosphoenolpyruvate. ATP + Oxaloacetate <=> ADP + Phosphoenolpyruvate + CO2 (R00341, EC 4.1.1.49). Catalysed by phosphoenolpyruvate carboxykinase (ATP): pckA (CEP67_03355).
Nitrate <=> Nitrite. Nitrate + Hydroquinone <=> Nitrite + Quinone + H2O (R09497, EC 1.7.5.1). Catalysed by nitrate reductase / nitrite oxidoreductase, alpha subunit: CEP67_06030; nitrate reductase / nitrite oxidoreductase, beta subunit: narH; nitrate reductase gamma subunit: narI.
Acetaldehyde <=> Acetate. Acetaldehyde + NAD+ + H2O <=> Acetate + NADH + H+ (R00710, EC 1.2.1.3). Catalysed by aldehyde dehydrogenase (NAD+): CEP67_04635, CEP67_11725.
Glycolate <=> Glyoxylate. Glycolate + NAD+ <=> Glyoxylate + NADH + H+ (R00717, EC 1.1.1.26). Catalysed by glyoxylate reductase: CEP67_11520.
Pyruvate <=> Phosphoenolpyruvate. ATP + Pyruvate <=> ADP + Phosphoenolpyruvate (R00200, EC 2.7.1.40). Catalysed by pyruvate kinase: pyk (CEP67_02945).
Pyruvate <=> Acetyl-CoA. Pyruvate + CoA + NAD+ <=> Acetyl-CoA + CO2 + NADH + H+ (R00209, EC 1.2.1.104). Catalysed by pyruvate dehydrogenase E1 component subunit alpha: pdhA (CEP67_00300); pyruvate dehydrogenase E1 component subunit beta: CEP67_00305; dihydrolipoyl dehydrogenase: lpdA (CEP67_00315), lpdA (CEP67_02075); pyruvate dehydrogenase E2 component (dihydrolipoyllysine-residue acetyltransferase): CEP67_00310.
L-Glutamate <=> 2-Oxoglutarate. L-Glutamate + NAD+ + H2O <=> 2-Oxoglutarate + Ammonia + NADH + H+ (R00243, EC 1.4.1.2). Catalysed by glutamate dehydrogenase: CEP67_11645.
2-Oxoglutarate <=> Succinyl-CoA. 2-Oxoglutarate + CoA + NAD+ <=> Succinyl-CoA + CO2 + NADH + H+ (R08549, EC 1.2.1.105). Catalysed by 2-oxoglutarate dehydrogenase E1 component: CEP67_01655; dihydrolipoyl dehydrogenase: lpdA; 2-oxoglutarate dehydrogenase E2 component (dihydrolipoamide succinyltransferase): sucB (CEP67_01650).
L-Glutamyl-tRNA(Glu) <=> (S)-4-Amino-5-oxopentanoate. L-Glutamyl-tRNA(Glu) + NADPH + H+ <=> (S)-4-Amino-5-oxopentanoate + tRNA(Glu) + NADP+ (R04109, EC 1.2.1.70). Catalysed by glutamyl-tRNA reductase: CEP67_02830.
(S)-4-Amino-5-oxopentanoate <=> 5-Aminolevulinate. 5-Aminolevulinate <=> (S)-4-Amino-5-oxopentanoate (R02272, EC 5.4.3.8). Catalysed by glutamate-1-semialdehyde 2,1-aminomutase: hemL (CEP67_02805), CEP67_03755.
5-Aminolevulinate <=> Porphobilinogen. 2 5-Aminolevulinate <=> Porphobilinogen + 2 H2O (R00036, EC 4.2.1.24). Catalysed by porphobilinogen synthase: CEP67_02810.
Porphobilinogen <=> Hydroxymethylbilane. 4 Porphobilinogen + H2O <=> Hydroxymethylbilane + 4 Ammonia (R00084, EC 2.5.1.61). Catalysed by hydroxymethylbilane synthase: CEP67_02820.
Hydroxymethylbilane <=> Uroporphyrinogen III. Hydroxymethylbilane <=> Uroporphyrinogen III + H2O (R03165, EC 4.2.1.75). Catalysed by uroporphyrinogen-III synthase: CEP67_02815.
Uroporphyrinogen III <=> Precorrin 2. 2 S-Adenosyl-L-methionine + Uroporphyrinogen III <=> 2 S-Adenosyl-L-homocysteine + Precorrin 2 (R03194, EC 2.1.1.107). Catalysed by uroporphyrin-III C-methyltransferase: cobA (CEP67_06035), cobA (CEP67_07505).
D-Ribose 5-phosphate <=> 5-Phospho-alpha-D-ribose 1-diphosphate. ATP + D-Ribose 5-phosphate <=> AMP + 5-Phospho-alpha-D-ribose 1-diphosphate (R01049, EC 2.7.6.1). Catalysed by ribose-phosphate pyrophosphokinase: CEP67_09235.
D-Lysine <=> 6-Amino-2-oxohexanoate. D-Lysine + 2-Oxo acid <=> 6-Amino-2-oxohexanoate + D-Amino acid (R02851, EC 2.6.1.21). Catalysed by D-alanine transaminase: dat (CEP67_03190).
L-Serine <=> O-Acetyl-L-serine. L-Serine + Acetyl-CoA <=> O-Acetyl-L-serine + CoA (R00586, EC 2.3.1.30). Catalysed by serine O-acetyltransferase: cysE (CEP67_09485).
Hydrogen sulfide + O-Acetyl-L-serine <=> Acetate + L-Cysteine. O-Acetyl-L-serine + Hydrogen sulfide <=> L-Cysteine + Acetate (R00897, EC 2.5.1.47). Catalysed by cysteine synthase: cysK (CEP67_09325).
L-Serine <=> 5,10-Methylenetetrahydromethanopterin. L-Serine + 5,6,7,8-Tetrahydromethanopterin <=> 5,10-Methylenetetrahydromethanopterin + Glycine + H2O (R09099, EC 2.1.2.1). Catalysed by glycine hydroxymethyltransferase: CEP67_04590.
2-Phospho-D-glycerate <=> 3-Phospho-D-glycerate (R01518, EC 5.4.2.11, 5.4.2.12). Catalysed by 2,3-bisphosphoglycerate-dependent phosphoglycerate mutase: gpmA (CEP67_06115); 2,3-bisphosphoglycerate-independent phosphoglycerate mutase: CEP67_11195.
alpha-D-Glucose 6-phosphate <=> beta-D-Fructose 6-phosphate (R02740, EC 5.3.1.9). Catalysed by glucose-6-phosphate isomerase: CEP67_11665.
Formate <=> CO2. Formate + NAD+ <=> H+ + CO2 + NADH (R00519, EC 1.17.1.9). Catalysed by formate dehydrogenase: CEP67_10160; formate dehydrogenase major subunit: CEP67_05440.
D-Gluconic acid <=> 6-Phospho-D-gluconate. ATP + D-Gluconic acid <=> ADP + 6-Phospho-D-gluconate (R01737, EC 2.7.1.12). Catalysed by gluconokinase: gntK (CEP67_06310).
L-Aspartate 4-semialdehyde <=> (2S,4S)-4-Hydroxy-2,3,4,5-tetrahydrodipicolinate. L-Aspartate 4-semialdehyde + Pyruvate <=> (2S,4S)-4-Hydroxy-2,3,4,5-tetrahydrodipicolinate + H2O (R10147, EC 4.3.3.7). Catalysed by 4-hydroxy-tetrahydrodipicolinate synthase: CEP67_01565.
Urea <=> HCO3- + Ammonia. Urea + 2 H2O <=> HCO3- + 2 Ammonia (R13420, EC 3.5.1.5). Catalysed by urease subunit alpha: ureC (CEP67_06990); urease subunit beta: CEP67_06985; urease subunit gamma: CEP67_06980.
Ammonia <=> L-Glutamine. ATP + L-Glutamate + Ammonia <=> ADP + Orthophosphate + L-Glutamine (R00253, EC 6.3.1.2). Catalysed by glutamine synthetase: glnA (CEP67_01230), CEP67_08035.
3'-Phosphoadenylyl sulfate <=> Adenylyl sulfate. 3'-Phosphoadenylyl sulfate + H2O <=> Adenylyl sulfate + Orthophosphate (R00508, EC 3.1.3.7). Catalysed by bifunctional oligoribonuclease and PAP phosphatase NrnA: CEP67_02975.
O-Succinyl-L-homoserine + Hydrogen sulfide <=> L-Homocysteine + Succinate (R01288, EC 2.5.1.48). Catalysed by cystathionine gamma-synthase: CEP67_08725.
D-Glucose 1-phosphate <=> UDP-glucose. UTP + D-Glucose 1-phosphate <=> Diphosphate + UDP-glucose (R00289, EC 2.7.7.9). Catalysed by UTP--glucose-1-phosphate uridylyltransferase: galU (CEP67_06475).
(R)-Lactate <=> Pyruvate. (R)-Lactate + NAD+ <=> Pyruvate + NADH + H+ (R00704, EC 1.1.1.28). Catalysed by D-lactate dehydrogenase: CEP67_06735.
D-Fructose 1-phosphate <=> Glycerone phosphate. D-Fructose 1-phosphate <=> Glycerone phosphate + D-Glyceraldehyde (R02568, EC 4.1.2.13). Catalysed by fructose-bisphosphate aldolase, class I: CEP67_07135.
alpha-D-Glucose <=> beta-D-Glucose (R01602, EC 5.1.3.3). Catalysed by aldose 1-epimerase: CEP67_05600.
beta-D-Glucose <=> D-Glucono-1,5-lactone. beta-D-Glucose + NAD+ <=> D-Glucono-1,5-lactone + NADH + H+ (R01520, EC 1.1.1.47). Catalysed by glucose 1-dehydrogenase: CEP67_08145.
beta-D-Glucose <=> D-Glucono-1,5-lactone. beta-D-Glucose + NADP+ <=> D-Glucono-1,5-lactone + NADPH + H+ (R01521, EC 1.1.1.47). Catalysed by glucose 1-dehydrogenase: CEP67_08145.
beta-D-Glucose <=> beta-D-Glucose 6-phosphate. ATP + beta-D-Glucose <=> ADP + beta-D-Glucose 6-phosphate (R01600, EC 2.7.1.2). Catalysed by glucokinase: CEP67_02210.
alpha-D-Glucose <=> alpha-D-Glucose 6-phosphate. ATP + alpha-D-Glucose <=> ADP + alpha-D-Glucose 6-phosphate (R01786, EC 2.7.1.2). Catalysed by glucokinase: CEP67_02210.
D-Glucose 1-phosphate <=> alpha-D-Glucose 6-phosphate (R00959, EC 5.4.2.2). Catalysed by phosphoglucomutase: CEP67_00115.
Benzoyl phosphate <=> Benzoate. Benzoyl phosphate + H2O <=> Benzoate + Orthophosphate (R01421, EC 3.6.1.7). Catalysed by acylphosphatase: CEP67_01605.
L-Homoserine <=> O-Phospho-L-homoserine. ATP + L-Homoserine <=> ADP + O-Phospho-L-homoserine (R01771, EC 2.7.1.39). Catalysed by homoserine kinase: CEP67_01290.
O-Phospho-L-homoserine <=> L-Threonine. O-Phospho-L-homoserine + H2O <=> L-Threonine + Orthophosphate (R01466, EC 4.2.3.1). Catalysed by threonine synthase: CEP67_01285.
L-Homoserine <=> L-Aspartate 4-semialdehyde. L-Homoserine + NAD+ <=> L-Aspartate 4-semialdehyde + NADH + H+ (R01773, EC 1.1.1.3). Catalysed by homoserine dehydrogenase: CEP67_01280.
L-Homoserine <=> L-Aspartate 4-semialdehyde. L-Homoserine + NADP+ <=> L-Aspartate 4-semialdehyde + NADPH + H+ (R01775, EC 1.1.1.3). Catalysed by homoserine dehydrogenase: CEP67_01280.
L-Homoserine <=> O-Succinyl-L-homoserine. Succinyl-CoA + L-Homoserine <=> CoA + O-Succinyl-L-homoserine (R01777, EC 2.3.1.46). Catalysed by homoserine O-acetyltransferase/O-succinyltransferase: CEP67_08585.
(S)-Lactate <=> Pyruvate. (S)-Lactate + NAD+ <=> Pyruvate + NADH + H+ (R00703, EC 1.1.1.27). Catalysed by L-lactate dehydrogenase: CEP67_03250, CEP67_09690.
N-Succinyl-LL-2,6-diaminoheptanedioate <=> LL-2,6-Diaminoheptanedioate. N-Succinyl-LL-2,6-diaminoheptanedioate + H2O <=> Succinate + LL-2,6-Diaminoheptanedioate (R02734, EC 3.5.1.18). Catalysed by succinyl-diaminopimelate desuccinylase: CEP67_03195, CEP67_06445, CEP67_06540, CEP67_07090.
meso-2,6-Diaminoheptanedioate <=> L-Lysine. meso-2,6-Diaminoheptanedioate <=> L-Lysine + CO2 (R00451, EC 4.1.1.20). Catalysed by diaminopimelate decarboxylase: lysA (CEP67_01590).
D-Fructose <=> D-Fructose 1-phosphate. Protein N(pi)-phospho-L-histidine + D-Fructose <=> Protein histidine + D-Fructose 1-phosphate (R03232, EC 2.7.1.202). Catalysed by fructose PTS system EIIBC or EIIC component: CEP67_10455.
2-Carboxy-2,5-dihydro-5-oxofuran-2-acetate <=> 2-Oxo-2,3-dihydrofuran-5-acetate. 2-Carboxy-2,5-dihydro-5-oxofuran-2-acetate <=> 2-Oxo-2,3-dihydrofuran-5-acetate + CO2 (R03470, EC 4.1.1.44). Catalysed by 4-carboxymuconolactone decarboxylase: CEP67_02485.
2,3,4,5-Tetrahydrodipicolinate <=> (2S,4S)-4-Hydroxy-2,3,4,5-tetrahydrodipicolinate. 2,3,4,5-Tetrahydrodipicolinate + NAD+ + H2O <=> (2S,4S)-4-Hydroxy-2,3,4,5-tetrahydrodipicolinate + NADH + H+ (R04198, EC 1.17.1.8). Catalysed by 4-hydroxy-tetrahydrodipicolinate reductase: CEP67_01570.
2,3,4,5-Tetrahydrodipicolinate <=> (2S,4S)-4-Hydroxy-2,3,4,5-tetrahydrodipicolinate. 2,3,4,5-Tetrahydrodipicolinate + NADP+ + H2O <=> (2S,4S)-4-Hydroxy-2,3,4,5-tetrahydrodipicolinate + NADPH + H+ (R04199, EC 1.17.1.8). Catalysed by 4-hydroxy-tetrahydrodipicolinate reductase: CEP67_01570.
Chloroacetaldehyde <=> Chloroacetic acid. Chloroacetaldehyde + NAD+ + H2O <=> Chloroacetic acid + NADH + H+ (R05286, EC 1.2.1.3). Catalysed by aldehyde dehydrogenase (NAD+): CEP67_04635, CEP67_11725.
trans-3-Chloroallyl aldehyde <=> trans-3-Chloroacrylic acid. trans-3-Chloroallyl aldehyde + H2O <=> trans-3-Chloroacrylic acid + 2 H+ (R05237, EC 1.2.1.3). Catalysed by aldehyde dehydrogenase (NAD+): CEP67_04635, CEP67_11725.
cis-3-Chloroallyl aldehyde <=> cis-3-Chloroacrylic acid. cis-3-Chloroallyl aldehyde + H2O <=> cis-3-Chloroacrylic acid + 2 H+ (R05238, EC 1.2.1.3). Catalysed by aldehyde dehydrogenase (NAD+): CEP67_04635, CEP67_11725.

[Modules complete in this genome]
Pentose phosphate pathway (Pentose phosphate cycle) (M00004)
Pentose phosphate pathway, oxidative phase, glucose-6P => ribulose-5P (M00006)
Pentose phosphate pathway, non-oxidative phase, fructose-6P => ribose-5P (M00007)
Assimilatory sulfate reduction, sulfate => H2S (M00176)
Phosphate acetyltransferase-acetate kinase pathway, acetyl-CoA => acetate (M00579)
Pentose phosphate pathway, archaea, fructose-6P => ribose-5P (M00580)
